AGORA2 Moraxella catarrhalis BC8: Pyrimidine catabolism
Organism: Moraxella catarrhalis BC8
13 reactions and 11 genes.
Reactions are grouped by the subsystem they have in other AGORA2 strains.

1. ATP:2-deoxy-5-hydroxymethylcytidine-5-diphosphate phosphotransferase (2DOHMC5DPT)
   2-Deoxy-5-hydroxymethylcytidine-5-diphosphate + ATP ⇌ 2-Deoxy-5-hydroxymethylcytidine-5-triphosphate + ADP  (cytoplasm)
   Genes: ndk [WP_003658352.1]

2. ATP:5-hydroxymethyldeoxycytidylate phosphotransferase (5HMDOCPT)
   2-Deoxy-5-hydroxymethylcytidine-5-diphosphate + ADP ⇌ 2-Deoxy-5-hydroxymethylcytidine 5-phosphate + ATP  (cytoplasm)
   Genes: WP_003671909.1

3. Dihydropyrimidinase (5, 6-Dihydrouracil) (DHPM1), EC 3.5.2.2
   5,6-dihydrouracil + H2O → N-carbamoyl-beta-alaninate + H+  (cytoplasm)
   Genes: E9U_RS00780

4. Dihydropyrimidinase (Dihydrothymine) (DHPM2), EC 3.5.2.2
   5,6-dihydrothymine + H2O → 3-Ureidoisobutyrate + H+  (cytoplasm)
   Genes: E9U_RS00780

5. DUTP Diphosphatase (DUTPDP), EC 3.6.1.-, 3.6.1.23, 3.6.1.9
   dUTP + H2O → dUMP + H+ + Diphosphate  (cytoplasm)
   Genes: WP_003660256.1 or E9U_RS00240 or DQN50_RS06370 [WP_003657559.1] or E9U_RS07485

6. 5-Nucleotidase (dUMP) (NTD1), EC 3.1.3.5, 3.1.3.89
   dUMP + H2O → Deoxyuridine + phosphate  (cytoplasm)
   Genes: DQN50_RS01505 [WP_003657791.1] or E9U_RS07250

7. 5-Nucleotidase (dCMP) (NTD3), EC 3.1.3.5, 3.1.3.89
   dCMP + H2O → Deoxycytidine + phosphate  (cytoplasm)
   Genes: DQN50_RS01505 [WP_003657791.1] or E9U_RS07250

8. Deoxycytidine Deaminase (DCYTD), EC 3.5.4.5
   Deoxycytidine + H2O + H+ → Deoxyuridine + Ammonium  (cytoplasm)
   Genes: E9U_RS04595

9. 5-Nucleotidase (CMP) (NTD4), EC 3.1.3.5, 3.1.3.91
   CMP + H2O → Cytidine + phosphate  (cytoplasm)
   Genes: E9U_RS07250 or DQN50_RS01505 [WP_003657791.1]

10. Cytidine Deaminase (CYTD), EC 3.5.4.5
   Cytidine + H2O + H+ → Ammonium + Uridine  (cytoplasm)
   Genes: E9U_RS04595

11. 5-Nucleotidase (dTMP) (NTD5), EC 3.1.3.35, 3.1.3.5, 3.1.3.89
   dTMP + H2O → phosphate + Thymidine  (cytoplasm)
   Genes: DQN50_RS01505 [WP_003657791.1] or E9U_RS07250

12. P1,P4-Bis(5-nucleosyl)-tetraphosphate nucleotidohydrolase (UP4GH), EC 3.6.1.17
   H2O + P1,P4-Bis(5-uridyl) tetraphosphate; UppppU ⇌ 2 H+ + UMP + UTP  (cytoplasm)
   Genes: E9U_RS05555

13. 5-Nucleotidase (UMP) (NTD2), EC 3.1.3.5
   H2O + UMP → phosphate + Uridine  (cytoplasm)
   Genes: E9U_RS07250 or DQN50_RS01505 [WP_003657791.1]